# Metabolic pathways - Actinoplanes oblitus (part 3 of 9)
KEGG pathway aou01100
Organism: Actinoplanes oblitus (Prokaryotes > Bacteria > Actinomycetota > Actinoplanes)
Genes are placed on KEGG's reference pathway by orthology. The organism may not use every step.
Only part of this genome's gene assignments is listed here.

[Biotin biosynthesis, pimeloyl-ACP/CoA => biotin (module M00123, complete in this genome)]
(3) 8-Amino-7-oxononanoate <=> 7,8-Diaminononanoate. S-Adenosyl-L-methionine + 8-Amino-7-oxononanoate <=> S-Adenosyl-4-methylthio-2-oxobutanoate + 7,8-Diaminononanoate (R03231, EC 2.6.1.62). Catalysed by adenosylmethionine---8-amino-7-oxononanoate aminotransferase: ACTOB_006738.
(4) 7,8-Diaminononanoate <=> Dethiobiotin. ATP + 7,8-Diaminononanoate + CO2 <=> ADP + Orthophosphate + Dethiobiotin (R03182, EC 6.3.3.3). Catalysed by dethiobiotin synthetase: bioD (ACTOB_007327).
(5) Dethiobiotin <=> Biotin. Dethiobiotin + Sulfur donor + 2 S-Adenosyl-L-methionine + 2 e- + 2 H+ <=> Biotin + 2 L-Methionine + 2 5'-Deoxyadenosine (R01078, EC 2.8.1.6). Catalysed by biotin synthase: bioB (ACTOB_007329).

[GABA (gamma-Aminobutyrate) shunt (module M00027, complete in this genome)]
(1) L-Glutamate <=> 4-Aminobutanoate. L-Glutamate <=> 4-Aminobutanoate + CO2 (R00261, EC 4.1.1.15). Catalysed by glutamate decarboxylase: ACTOB_005528.
(2) 4-Aminobutanoate <=> Succinate semialdehyde. 4-Aminobutanoate + 2-Oxoglutarate <=> Succinate semialdehyde + L-Glutamate (R01648, EC 2.6.1.19). Catalysed by 4-aminobutyrate aminotransferase: ACTOB_005908, ACTOB_006550; 4-aminobutyrate aminotransferase / (S)-3-amino-2-methylpropionate transaminase / 5-aminovalerate transaminase: gabT (ACTOB_002481), gabT (ACTOB_004672).
(3) Succinate semialdehyde <=> Succinate. Succinate semialdehyde + NAD+ + H2O <=> Succinate + NADH + H+ (R00713, EC 1.2.1.16). Catalysed by succinate-semialdehyde dehydrogenase / glutarate-semialdehyde dehydrogenase: ACTOB_002582, ACTOB_003903, ACTOB_004673. Alternatively: Succinate semialdehyde + NADP+ + H2O <=> Succinate + NADPH + H+ (R00714, EC 1.2.1.16, 1.2.1.79). Catalysed by succinate-semialdehyde dehydrogenase / glutarate-semialdehyde dehydrogenase: ACTOB_002582, ACTOB_003903, ACTOB_004673.

[Adenine ribonucleotide biosynthesis, IMP => ADP,ATP (module M00049, complete in this genome)]
(1) IMP <=> N6-(1,2-Dicarboxyethyl)-AMP. GTP + IMP + L-Aspartate <=> GDP + Orthophosphate + N6-(1,2-Dicarboxyethyl)-AMP (R01135, EC 6.3.4.4). Catalysed by adenylosuccinate synthase: ACTOB_000113, ACTOB_007003.
(2) N6-(1,2-Dicarboxyethyl)-AMP <=> AMP. N6-(1,2-Dicarboxyethyl)-AMP <=> Fumarate + AMP (R01083, EC 4.3.2.2). Catalysed by adenylosuccinate lyase: purB.
(3) AMP <=> ADP. ATP + AMP <=> 2 ADP (R00127, EC 2.7.4.3). Catalysed by adenylate kinase: ACTOB_000640, ACTOB_006646.
(4) ADP <=> ATP. ATP + NDP <=> ADP + Nucleoside triphosphate (R00331, EC 2.7.4.6). Catalysed by nucleoside-diphosphate kinase: ndk.

[UDP-Glc biosynthesis, Glc => UDP-Glc (module M00549, complete in this genome)]
(1) alpha-D-Glucose <=> alpha-D-Glucose 6-phosphate. Reaction R01786 (ACTOB_001640, ACTOB_005643, ACTOB_008335), as in step 1 of module M00001. Alternatively: Reaction R02189 (ACTOB_005869, ACTOB_007326), as in step 1 of module M00001.
(2) alpha-D-Glucose 6-phosphate <=> D-Glucose 1-phosphate. D-Glucose 1-phosphate <=> alpha-D-Glucose 6-phosphate (R00959, EC 5.4.2.2). Catalysed by phosphoglucomutase: pgm (ACTOB_002848).
(3) D-Glucose 1-phosphate <=> UDP-glucose. UTP + D-Glucose 1-phosphate <=> Diphosphate + UDP-glucose (R00289, EC 2.7.7.9). Catalysed by UTP--glucose-1-phosphate uridylyltransferase: ACTOB_008149.

[Glycine cleavage system (module M00621, complete in this genome)]
(1) Glycine + Lipoylprotein <=> [Protein]-S8-aminomethyldihydrolipoyllysine + CO2 (R03425, EC 1.4.4.2). Catalysed by glycine cleavage system P protein (glycine dehydrogenase): gcvP (ACTOB_005236).
(2) [Protein]-S8-aminomethyldihydrolipoyllysine + Tetrahydrofolate <=> Dihydrolipoylprotein + 5,10-Methylenetetrahydrofolate + Ammonia (R04125, EC 2.1.2.10). Catalysed by glycine cleavage system T protein (aminomethyltransferase): gcvT (ACTOB_001591), gcvT (ACTOB_005335).
(3) Dihydrolipoylprotein <=> Lipoylprotein. Dihydrolipoylprotein + NAD+ <=> Lipoylprotein + NADH + H+ (R03815, EC 1.8.1.4). Catalysed by dihydrolipoyl dehydrogenase: lpdA.
(4) From the substrate of step 2: Glycine + Tetrahydrofolate <=> Ammonia + 5,10-Methylenetetrahydrofolate. Glycine + Tetrahydrofolate + NAD+ <=> 5,10-Methylenetetrahydrofolate + Ammonia + CO2 + NADH + H+ (R01221, EC 1.4.1.27). Catalysed by glycine cleavage system P protein (glycine dehydrogenase): gcvP; dihydrolipoyl dehydrogenase: lpdA; glycine cleavage system T protein (aminomethyltransferase): gcvT; glycine cleavage system H protein: gcvH (ACTOB_005334), gcvH (ACTOB_005608).

[Galactose degradation, Leloir pathway, galactose => alpha-D-glucose-1P (module M00632, complete in this genome)]
(1) D-Galactose <=> alpha-D-Galactose (R10619, EC 5.1.3.3). Catalysed by aldose 1-epimerase: ACTOB_000342, ACTOB_002180, ACTOB_005452.
(2) alpha-D-Galactose <=> alpha-D-Galactose 1-phosphate. ATP + alpha-D-Galactose <=> ADP + alpha-D-Galactose 1-phosphate (R01092, EC 2.7.1.6). Catalysed by galactokinase: galK (ACTOB_008116).
(3) alpha-D-Galactose 1-phosphate + UDP-glucose <=> UDP-alpha-D-galactose + D-Glucose 1-phosphate. UDP-glucose + alpha-D-Galactose 1-phosphate <=> D-Glucose 1-phosphate + UDP-alpha-D-galactose (R00955, EC 2.7.7.12). Catalysed by UDPglucose--hexose-1-phosphate uridylyltransferase: galT (ACTOB_000739), galT (ACTOB_005982).
(4) UDP-alpha-D-galactose <=> UDP-glucose. UDP-glucose <=> UDP-alpha-D-galactose (R00291, EC 5.1.3.2). Catalysed by UDP-glucose 4-epimerase: ACTOB_000442, ACTOB_003237, ACTOB_006540, galE (ACTOB_008115), ACTOB_008207.

[Leucine biosynthesis, 2-oxoisovalerate => 2-oxoisocaproate (module M00432, complete in this genome)]
(1) 3-Methyl-2-oxobutanoic acid + Acetyl-CoA <=> alpha-Isopropylmalate. alpha-Isopropylmalate + CoA <=> Acetyl-CoA + 3-Methyl-2-oxobutanoic acid + H2O (R01213, EC 2.3.3.13). Catalysed by 2-isopropylmalate synthase: cimA (ACTOB_007644), leuA (ACTOB_008464).
(2) alpha-Isopropylmalate => (2R,3S)-3-Isopropylmalate. alpha-Isopropylmalate <=> 2-Isopropylmaleate + H2O (R03968, EC 4.2.1.33). Catalysed by 3-isopropylmalate/(R)-2-methylmalate dehydratase large subunit: leuC (ACTOB_007628); 3-isopropylmalate/(R)-2-methylmalate dehydratase small subunit: leuD (ACTOB_007627). Then: (2R,3S)-3-Isopropylmalate <=> 2-Isopropylmaleate + H2O (R04001, EC 4.2.1.33). Catalysed by 3-isopropylmalate/(R)-2-methylmalate dehydratase large subunit: leuC; 3-isopropylmalate/(R)-2-methylmalate dehydratase small subunit: leuD.
(3) (2R,3S)-3-Isopropylmalate <=> 4-Methyl-2-oxopentanoate. (2R,3S)-3-Isopropylmalate + NAD+ <=> (2S)-2-Isopropyl-3-oxosuccinate + NADH + H+ (R04426, EC 1.1.1.85). Catalysed by 3-isopropylmalate dehydrogenase: ACTOB_007647. Then: 4-Methyl-2-oxopentanoate + CO2 <=> (2S)-2-Isopropyl-3-oxosuccinate (R01652). Non-enzymatic.

[Fatty acid biosynthesis, initiation (module M00082, complete in this genome)]
(1) Acetyl-CoA <=> Malonyl-CoA. ATP + Acetyl-CoA + HCO3- <=> ADP + Orthophosphate + Malonyl-CoA (R00742, EC 6.4.1.2). Catalysed by acetyl-CoA carboxylase, biotin carboxylase subunit: ACTOB_000026; acetyl-CoA carboxylase biotin carboxyl carrier protein: ACTOB_007834; acetyl-CoA/propionyl-CoA/long-chain acyl-CoA carboxylase, biotin carboxylase, biotin carboxyl carrier protein: ACTOB_008062; acetyl-CoA/propionyl-CoA carboxylase carboxyl transferase subunit: ACTOB_001480.
(2) Malonyl-CoA <=> Malonyl-[acyl-carrier protein]. Malonyl-CoA + Acyl-carrier protein <=> CoA + Malonyl-[acyl-carrier protein] (R01626, EC 2.3.1.39). Catalysed by [acyl-carrier-protein] S-malonyltransferase: ACTOB_001484.
(3) From the substrate of step 1: Acetyl-CoA <=> Acetyl-[acyl-carrier protein]. Reaction R01624.
(4) Acetyl-[acyl-carrier protein] + Malonyl-[acyl-carrier protein] <=> Acetoacetyl-[acp]. Acetyl-[acyl-carrier protein] + Malonyl-[acyl-carrier protein] <=> Acetoacetyl-[acp] + CO2 + Acyl-carrier protein (R04355, EC 2.3.1.179). Catalysed by 3-oxoacyl-[acyl-carrier-protein] synthase II: fabF (ACTOB_001481).
- Alternative to steps 3-4: Acetyl-CoA + Malonyl-[acyl-carrier protein] <=> Acetoacetyl-[acp]. Acetyl-CoA + Malonyl-[acyl-carrier protein] <=> Acetoacetyl-[acp] + CoA + CO2 (R10707, EC 2.3.1.180). Catalysed by 3-oxoacyl-[acyl-carrier-protein] synthase III: ACTOB_001483, ACTOB_003889, ACTOB_003900.

[Pyruvate oxidation, pyruvate => acetyl-CoA (module M00307, complete in this genome)]
(1) Pyruvate + Thiamin diphosphate => 2-(alpha-Hydroxyethyl)thiamine diphosphate. Pyruvate + Thiamin diphosphate <=> 2-(alpha-Hydroxyethyl)thiamine diphosphate + CO2 (R00014, EC 1.2.4.1, 2.2.1.6). Catalysed by pyruvate dehydrogenase E1 component: aceE (ACTOB_001492), ACTOB_002659; acetolactate synthase I/II/III large subunit: ACTOB_007652; acetolactate synthase I/III small subunit: ilvN.
(2) 2-(alpha-Hydroxyethyl)thiamine diphosphate + Enzyme N6-(lipoyl)lysine <=> [Dihydrolipoyllysine-residue acetyltransferase] S-acetyldihydrolipoyllysine + Thiamin diphosphate (R03270, EC 1.2.4.1). Catalysed by pyruvate dehydrogenase E1 component: aceE, ACTOB_002659.
(3) [Dihydrolipoyllysine-residue acetyltransferase] S-acetyldihydrolipoyllysine => Acetyl-CoA + Enzyme N6-(dihydrolipoyl)lysine. Acetyl-CoA + Enzyme N6-(dihydrolipoyl)lysine <=> CoA + [Dihydrolipoyllysine-residue acetyltransferase] S-acetyldihydrolipoyllysine (R02569, EC 2.3.1.12). Catalysed by pyruvate dehydrogenase E2 component (dihydrolipoyllysine-residue acetyltransferase): sucB (ACTOB_001587).
- Alternative to steps 1-3: Pyruvate <=> Acetyl-CoA. Pyruvate + CoA + NAD+ <=> Acetyl-CoA + CO2 + NADH + H+ (R00209, EC 1.2.1.104). Catalysed by pyruvate dehydrogenase E1 component: aceE, ACTOB_002659; dihydrolipoyl dehydrogenase: lpdA; pyruvate dehydrogenase E2 component (dihydrolipoyllysine-residue acetyltransferase): sucB. Alternatively: 2 Reduced ferredoxin + Acetyl-CoA + CO2 + 2 H+ <=> 2 Oxidized ferredoxin + Pyruvate + CoA (R01196, EC 1.2.7.1, 1.2.7.11). Catalysed by 2-oxoglutarate/2-oxoacid ferredoxin oxidoreductase subunit alpha: ACTOB_008189; 2-oxoglutarate/2-oxoacid ferredoxin oxidoreductase subunit beta: ACTOB_008190; pyruvate-ferredoxin/flavodoxin oxidoreductase: nifJ (ACTOB_004812). Alternatively: Pyruvate + CoA + Oxidized flavodoxin <=> Acetyl-CoA + CO2 + Reduced flavodoxin (R10866, EC 1.2.8.1). Catalysed by pyruvate-ferredoxin/flavodoxin oxidoreductase: nifJ.
(4) Enzyme N6-(dihydrolipoyl)lysine <=> Enzyme N6-(lipoyl)lysine. Reaction R07618 (lpdA), as in step 6 of module M00009.

[dTDP-L-Rha biosynthesis, Glc-1P => dTDP-L-Rha (module M00793, complete in this genome)]
(1) D-Glucose 1-phosphate <=> dTDP-glucose. dTTP + D-Glucose 1-phosphate <=> Diphosphate + dTDP-glucose (R02328, EC 2.7.7.24). Catalysed by glucose-1-phosphate thymidylyltransferase: rfbA (ACTOB_003209).
(2) dTDP-glucose <=> dTDP-4-oxo-6-deoxy-D-glucose. dTDP-glucose <=> dTDP-4-oxo-6-deoxy-D-glucose + H2O (R06513, EC 4.2.1.46). Catalysed by dTDP-glucose 4,6-dehydratase: rfbB (ACTOB_003208).
(3) dTDP-4-oxo-6-deoxy-D-glucose <=> dTDP-4-dehydro-beta-L-rhamnose (R06514, EC 5.1.3.13). Catalysed by dTDP-4-dehydrorhamnose 3,5-epimerase: rfbC (ACTOB_003210).
(4) dTDP-4-dehydro-beta-L-rhamnose <=> dTDP-L-rhamnose. dTDP-L-rhamnose + NADP+ <=> dTDP-4-dehydro-beta-L-rhamnose + NADPH + H+ (R02777, EC 1.1.1.133). Catalysed by dTDP-4-dehydrorhamnose reductase: rfbD (ACTOB_003207), ACTOB_004593.

[Glycogen biosynthesis, glucose-1P => glycogen/starch (module M00854, complete in this genome)]
(1) D-Glucose 1-phosphate <=> UDP-glucose. Reaction R00289 (ACTOB_008149), as in step 3 of module M00549.
(2) UDP-glucose <=> Amylose. UDP-glucose + Amylose <=> UDP + Amylose (R00292, EC 2.4.1.11). Catalysed by glycogen synthase: ACTOB_006904.
(3) From the substrate of step 1: D-Glucose 1-phosphate <=> ADP-glucose. ATP + D-Glucose 1-phosphate <=> Diphosphate + ADP-glucose (R00948, EC 2.7.7.27). Catalysed by glucose-1-phosphate adenylyltransferase: glgC (ACTOB_005628).
(4) ADP-glucose <=> Amylose. Reaction R02421.
(5) Amylose <=> Starch (R02110, EC 2.4.1.18). Catalysed by 1,4-alpha-glucan branching enzyme: glgB (ACTOB_005876).

[Lipoic acid biosynthesis, plants and bacteria, octanoyl-ACP => dihydrolipoyl-E2/H (module M00881, complete in this genome)]
(1) Octanoyl-[acp] <=> [Lipoyl-carrier protein E2]-N6-octanoyl-L-lysine. Octanoyl-[acp] + Lipoyl-carrier protein E2 <=> [Lipoyl-carrier protein E2]-N6-octanoyl-L-lysine + Acyl-carrier protein (R12427, EC 2.3.1.181). Catalysed by lipoyl(octanoyl) transferase: lipB (ACTOB_001584).
(2) [Lipoyl-carrier protein E2]-N6-octanoyl-L-lysine <=> Enzyme N6-(dihydrolipoyl)lysine. [Lipoyl-carrier protein E2]-N6-octanoyl-L-lysine + [Fe-S] cluster scaffold protein carrying a [4Fe-4S]2+ cluster + 2 S-Adenosyl-L-methionine + 2 Reduced [2Fe-2S] ferredoxin + 8 H+ <=> Enzyme N6-(dihydrolipoyl)lysine + [Fe-S] cluster scaffold protein + 2 Hydrogen sulfide + 4 Fe2+ + 2 L-Methionine + 2 5'-Deoxyadenosine + 2 Oxidized [2Fe-2S] ferredoxin (R12423, EC 2.8.1.8). Catalysed by lipoyl synthase: lipA (ACTOB_001581).
(3) From the substrate of step 1: Octanoyl-[acp] <=> [Glycine cleavage system H]-N6-octanoyl-L-lysine. Octanoyl-[acp] + Glycine cleavage system H <=> [Glycine cleavage system H]-N6-octanoyl-L-lysine + Acyl-carrier protein (R12428, EC 2.3.1.181). Catalysed by lipoyl(octanoyl) transferase: lipB.
(4) [Glycine cleavage system H]-N6-octanoyl-L-lysine <=> Dihydrolipoylprotein. [Glycine cleavage system H]-N6-octanoyl-L-lysine + [Fe-S] cluster scaffold protein carrying a [4Fe-4S]2+ cluster + 2 S-Adenosyl-L-methionine + 2 Reduced [2Fe-2S] ferredoxin + 8 H+ <=> Dihydrolipoylprotein + [Fe-S] cluster scaffold protein + 2 Hydrogen sulfide + 4 Fe2+ + 2 L-Methionine + 2 5'-Deoxyadenosine + 2 Oxidized [2Fe-2S] ferredoxin (R12424, EC 2.8.1.8). Catalysed by lipoyl synthase: lipA.

[Proline metabolism (module M00972, complete in this genome)]
(1) L-Ornithine <=> L-Glutamate 5-semialdehyde. L-Ornithine + 2-Oxoglutarate <=> L-Glutamate 5-semialdehyde + L-Glutamate (R00667, EC 2.6.1.13). Catalysed by ornithine--oxo-acid transaminase: rocD (ACTOB_007799).
(2) L-Glutamate 5-semialdehyde <=> (S)-1-Pyrroline-5-carboxylate. L-Glutamate 5-semialdehyde <=> (S)-1-Pyrroline-5-carboxylate + H2O (R03314). Non-enzymatic.
(3) (S)-1-Pyrroline-5-carboxylate <=> L-Proline. L-Proline + NAD+ <=> (S)-1-Pyrroline-5-carboxylate + NADH + H+ (R01248, EC 1.5.1.2). Catalysed by pyrroline-5-carboxylate reductase: proC (ACTOB_001654). Alternatively: L-Proline + NADP+ <=> (S)-1-Pyrroline-5-carboxylate + NADPH + H+ (R01251, EC 1.5.1.2). Catalysed by pyrroline-5-carboxylate reductase: proC.
(4) L-Proline <=> (S)-1-Pyrroline-5-carboxylate. L-Proline + Quinone <=> (S)-1-Pyrroline-5-carboxylate + Hydroquinone (R01253, EC 1.5.5.2). Catalysed by proline dehydrogenase: ACTOB_008210; RHH-type transcriptional regulator, proline utilization regulon repressor / proline dehydrogenase / delta 1-pyrroline-5-carboxylate dehydrogenase: ACTOB_006042.

[C10-C20 isoprenoid biosynthesis, bacteria (module M00364, complete in this genome)]
(1) Dimethylallyl diphosphate + Isopentenyl diphosphate <=> Geranyl diphosphate. Dimethylallyl diphosphate + Isopentenyl diphosphate <=> Diphosphate + Geranyl diphosphate (R01658, EC 2.5.1.1). Catalysed by geranylgeranyl diphosphate synthase, type I: ACTOB_000146, ACTOB_001667, ACTOB_005482.
(2) Geranyl diphosphate + Isopentenyl diphosphate <=> trans,trans-Farnesyl diphosphate. Geranyl diphosphate + Isopentenyl diphosphate <=> Diphosphate + trans,trans-Farnesyl diphosphate (R02003, EC 2.5.1.10). Catalysed by geranylgeranyl diphosphate synthase, type I: ACTOB_000146, ACTOB_001667, ACTOB_005482.
(3) trans,trans-Farnesyl diphosphate + Isopentenyl diphosphate <=> Geranylgeranyl diphosphate. trans,trans-Farnesyl diphosphate + Isopentenyl diphosphate <=> Diphosphate + Geranylgeranyl diphosphate (R02061, EC 2.5.1.29). Catalysed by geranylgeranyl diphosphate synthase, type I: ACTOB_000146, ACTOB_001667, ACTOB_005482.

[Proline biosynthesis, glutamate => proline (module M00015, complete in this genome)]
(1) L-Glutamate <=> L-Glutamyl 5-phosphate. ATP + L-Glutamate <=> ADP + L-Glutamyl 5-phosphate (R00239, EC 2.7.2.11). Catalysed by glutamate 5-kinase: proB (ACTOB_000554).
(2) L-Glutamyl 5-phosphate <=> L-Glutamate 5-semialdehyde. L-Glutamate 5-semialdehyde + Orthophosphate + NADP+ <=> L-Glutamyl 5-phosphate + NADPH + H+ (R03313, EC 1.2.1.41). Catalysed by glutamate-5-semialdehyde dehydrogenase: ACTOB_000553, ACTOB_003505.
(3) L-Glutamate 5-semialdehyde <=> (S)-1-Pyrroline-5-carboxylate. L-Glutamate 5-semialdehyde <=> (S)-1-Pyrroline-5-carboxylate + H2O (R03314). Non-enzymatic.
(4) (S)-1-Pyrroline-5-carboxylate <=> L-Proline. Reaction R01251 (proC), as in step 3 of module M00972.

[Assimilatory nitrate reduction, nitrate => ammonia (module M00531, complete in this genome)]
(1) Nitrate <=> Nitrite. Nitrite + Acceptor + H2O <=> Nitrate + Reduced acceptor (R00798, EC 1.7.99.-). Catalysed by nitrate reductase / nitrite oxidoreductase, alpha subunit: ACTOB_002731, ACTOB_003856; nitrate reductase / nitrite oxidoreductase, beta subunit: narH (ACTOB_002732), narH (ACTOB_003857); nitrate reductase gamma subunit: narI (ACTOB_002734), narI (ACTOB_003859).
(2) Nitrite <=> Ammonia. Ammonia + 3 NAD+ + 2 H2O <=> Nitrite + 3 NADH + 3 H+ (R00787, EC 1.7.1.4). Catalysed by nitrite reductase [NAD(P)H] small subunit: ACTOB_002558; nitrite reductase [NAD(P)H] large subunit: nirB (ACTOB_002557). Alternatively: Ammonia + 3 NADP+ + 2 H2O <=> Nitrite + 3 NADPH + 3 H+ (R00789, EC 1.7.1.4). Catalysed by nitrite reductase [NAD(P)H] small subunit: ACTOB_002558; nitrite reductase [NAD(P)H] large subunit: nirB.

[GDP-Man biosynthesis, Fru-6P => GDP-Man (module M01000, complete in this genome)]
(1) D-Fructose 6-phosphate <=> D-Mannose 6-phosphate. D-Mannose 6-phosphate <=> D-Fructose 6-phosphate (R00772, EC 5.3.1.8). Catalysed by mannose-6-phosphate isomerase: manA (ACTOB_000891); glucose/mannose-6-phosphate isomerase: ACTOB_000889.
(2) D-Mannose 6-phosphate <=> D-Mannose 1-phosphate (R01818, EC 5.4.2.8). Catalysed by phosphomannomutase: ACTOB_000887, ACTOB_008075.
(3) D-Mannose 1-phosphate <=> GDP-mannose. GTP + D-Mannose 1-phosphate <=> Diphosphate + GDP-mannose (R00885, EC 2.7.7.13). Catalysed by mannose-1-phosphate guanylyltransferase: ACTOB_000871.

[Cysteine biosynthesis, homocysteine + serine => cysteine (module M00338, complete in this genome)]
(1) L-Serine + L-Homocysteine <=> L-Cystathionine. L-Serine + L-Homocysteine <=> L-Cystathionine + H2O (R01290, EC 4.2.1.22). Catalysed by cystathionine beta-synthase: ACTOB_000788.
(2) L-Cystathionine <=> L-Cysteine. L-Cystathionine + H2O <=> L-Cysteine + Ammonia + 2-Oxobutanoate (R01001, EC 4.4.1.1). Catalysed by cystathionine gamma-lyase: ACTOB_007618.

[Phosphate acetyltransferase-acetate kinase pathway, acetyl-CoA => acetate (module M00579, complete in this genome)]
(1) Acetyl-CoA <=> Acetyl phosphate. Acetyl-CoA + Orthophosphate <=> CoA + Acetyl phosphate (R00230, EC 2.3.1.8). Catalysed by phosphate acetyltransferase: pta (ACTOB_007818).
(2) Acetyl phosphate <=> Acetate. ATP + Acetate <=> ADP + Acetyl phosphate (R00315, EC 2.7.2.1). Catalysed by acetate kinase: ACTOB_007817.

[Reductive citrate cycle (Arnon-Buchanan cycle) (module M00173, partly present)]
(1) Acetyl-CoA <=> Pyruvate. Reaction R01196 (ACTOB_008189, ACTOB_008190, nifJ), as in the alternative to steps 1-3 of module M00307. Alternatively: Reaction R10866 (nifJ), as in the alternative to steps 1-3 of module M00307.
(2) Pyruvate <=> Phosphoenolpyruvate. ATP + Pyruvate + Orthophosphate <=> AMP + Phosphoenolpyruvate + Diphosphate (R00206, EC 2.7.9.1). Catalysed by pyruvate, orthophosphate dikinase: ppdK (ACTOB_002599), ppdK (ACTOB_004900).
(3) Phosphoenolpyruvate <=> Oxaloacetate. Orthophosphate + Oxaloacetate <=> H2O + Phosphoenolpyruvate + CO2 (R00345, EC 4.1.1.31). Catalysed by phosphoenolpyruvate carboxylase: ppc (ACTOB_000760).
(4) Oxaloacetate <=> (S)-Malate. Reaction R00342 (ACTOB_002384), as in step 10 of module M00009.
(5) (S)-Malate <=> Fumarate. Reaction R01082 (ACTOB_008358, ACTOB_008355), as in step 9 of module M00009.
(6) Fumarate <=> Succinate. Reaction R02164 (ACTOB_001680, ACTOB_007988, ACTOB_001679, ACTOB_007989, ACTOB_001681), as in step 8 of module M00009.
(7) Succinate <=> Succinyl-CoA. Reaction R00405 (sucD, sucC), as in step 7 of module M00009.
(8) Succinyl-CoA <=> 2-Oxoglutarate. Reaction R01197 (ACTOB_008189, ACTOB_008190), as in the alternative to steps 4-5 of module M00009.
(9) 2-Oxoglutarate <=> Isocitrate. Reaction R00267 (ACTOB_000738), as in step 3 of module M00009.
(10) Isocitrate <=> cis-Aconitate. Reaction R01900 (acnA), as in step 2 of module M00009.
(11) cis-Aconitate <=> Citrate. Reaction R01325 (acnA), as in step 2 of module M00009.
(12) Citrate <=> (3S)-Citryl-CoA. Reaction R01322.
(13) (3S)-Citryl-CoA <=> Oxaloacetate + Acetyl-CoA. Reaction R00354.

[Cobalamin biosynthesis, aerobic, uroporphyrinogen III => precorrin 2 => cobyrinate a,c-diamide (module M00925, partly present)]
(1) Uroporphyrinogen III <=> Precorrin 2. Reaction R03194 (cobA, ACTOB_008197), as in step 6 of module M00846.
(2) Precorrin 2 <=> Precorrin 3A. S-Adenosyl-L-methionine + Precorrin 2 <=> S-Adenosyl-L-homocysteine + Precorrin 3A + H+ (R03948, EC 2.1.1.130). Catalysed by precorrin-2 C20-methyltransferase / precorrin-3B C17-methyltransferase: ACTOB_007216.
(3) Precorrin 3A <=> Precorrin 3B. Precorrin 3A + Oxygen + NADH + H+ <=> Precorrin 3B + NAD+ + H2O (R05217, EC 1.14.13.83). Catalysed by precorrin-3B synthase: ACTOB_007214.
(4) Precorrin 3B <=> Precorrin 4. S-Adenosyl-L-methionine + Precorrin 3B <=> S-Adenosyl-L-homocysteine + Precorrin 4 (R05180, EC 2.1.1.131). Catalysed by precorrin-2 C20-methyltransferase / precorrin-3B C17-methyltransferase: ACTOB_007216.
(5) Precorrin 4 <=> Precorrin 5. S-Adenosyl-L-methionine + Precorrin 4 <=> S-Adenosyl-L-homocysteine + Precorrin 5 (R05181, EC 2.1.1.133). Catalysed by precorrin-4/cobalt-precorrin-4 C11-methyltransferase: cobM (ACTOB_007286).
(6) Precorrin 5 <=> Precorrin 6X. Precorrin 6X + Acetate + S-Adenosyl-L-homocysteine <=> Precorrin 5 + S-Adenosyl-L-methionine + H2O (R05219, EC 2.1.1.152). Catalysed by precorrin-6A synthase: cobF (ACTOB_007209).
(7) Precorrin 6X <=> Precorrin 6Y. Precorrin 6Y + NADP+ <=> Precorrin 6X + NADPH + H+ (R05150, EC 1.3.1.54). Catalysed by precorrin-6A/cobalt-precorrin-6A reductase: ACTOB_007287.
(8) Precorrin 6Y <=> Precorrin 8X. 2 S-Adenosyl-L-methionine + Precorrin 6Y <=> 2 S-Adenosyl-L-homocysteine + Precorrin 8X + CO2 (R05149, EC 2.1.1.132). Catalysed by precorrin-6B C5,15-methyltransferase / cobalt-precorrin-6B C5,C15-methyltransferase: cbiE (ACTOB_007285).
(9) Precorrin 8X <=> Hydrogenobyrinate (R05177, EC 5.4.99.61). Catalysed by precorrin-8X/cobalt-precorrin-8 methylmutase: ACTOB_007215.
(10) Hydrogenobyrinate <=> Hydrogenobyrinate a,c diamide. Hydrogenobyrinate + 2 L-Glutamine + 2 ATP + 2 H2O <=> Hydrogenobyrinate a,c diamide + 2 Orthophosphate + 2 L-Glutamate + 2 ADP (R05224, EC 6.3.5.9). Catalysed by cobyrinic acid a,c-diamide synthase: ACTOB_001134, ACTOB_005843.
(11) Hydrogenobyrinate a,c diamide <=> Cob(II)yrinate a,c diamide. Hydrogenobyrinate a,c diamide + Cobalt ion + ATP + H2O <=> Cob(II)yrinate a,c diamide + Orthophosphate + ADP + H+ (R05227, EC 6.6.1.2). Catalysed by cobaltochelatase CobN: cobN (ACTOB_007213).

[Heme biosynthesis, plants and bacteria, glutamate => heme (module M00121, partly present)]
(1) L-Glutamate <=> L-Glutamyl-tRNA(Glu). tRNA(Glu) + L-Glutamate + ATP <=> L-Glutamyl-tRNA(Glu) + Diphosphate + AMP (R05578, EC 6.1.1.17). Catalysed by glutamyl-tRNA synthetase: gltX (ACTOB_001489).
(2) L-Glutamyl-tRNA(Glu) <=> (S)-4-Amino-5-oxopentanoate. Reaction R04109 (ACTOB_008199), as in step 1 of module M00846.
(3) (S)-4-Amino-5-oxopentanoate <=> 5-Aminolevulinate. Reaction R02272 (hemL, ACTOB_002169, ACTOB_002317), as in step 2 of module M00846.
(4) 5-Aminolevulinate <=> Porphobilinogen. Reaction R00036 (hemB), as in step 3 of module M00846.
(5) Porphobilinogen <=> Hydroxymethylbilane. Reaction R00084 (hemC), as in step 4 of module M00846.
(6) Hydroxymethylbilane <=> Uroporphyrinogen III. Reaction R03165 (ACTOB_000669, ACTOB_002554, ACTOB_008197), as in step 5 of module M00846.
(7) Uroporphyrinogen III <=> Coproporphyrinogen III. Reaction R03197.
(8) Coproporphyrinogen III <=> Protoporphyrinogen IX. Reaction R03220 or R06895.
(9) Protoporphyrinogen IX <=> Protoporphyrin. Protoporphyrinogen IX + 3 Oxygen <=> Protoporphyrin + 3 Hydrogen peroxide (R03222, EC 1.3.3.4). Catalysed by protoporphyrinogen/coproporphyrinogen III oxidase: hemG (ACTOB_003852), hemG (ACTOB_007372). Alternatively: Protoporphyrinogen IX + 3 Quinone <=> Protoporphyrin + 3 Hydroquinone (R09489, EC 1.3.5.3). Catalysed by menaquinone-dependent protoporphyrinogen oxidase: ACTOB_004873.
(10) Protoporphyrin <=> Heme. Protoporphyrin + Fe2+ <=> Heme + 2 H+ (R00310, EC 4.98.1.1). Catalysed by protoporphyrin/coproporphyrin ferrochelatase: ACTOB_001875.

[Riboflavin biosynthesis, plants and bacteria, GTP => riboflavin/FMN/FAD (module M00125, partly present)]
(1) GTP <=> 2,5-Diamino-6-(5-phospho-D-ribosylamino)pyrimidin-4(3H)-one. GTP + 4 H2O <=> Formate + 2,5-Diamino-6-(5-phospho-D-ribosylamino)pyrimidin-4(3H)-one + 2 Orthophosphate (R00425, EC 3.5.4.25). Catalysed by GTP cyclohydrolase II: ribA (ACTOB_000504), ribA (ACTOB_002604); 3,4-dihydroxy 2-butanone 4-phosphate synthase / GTP cyclohydrolase II: ACTOB_006720.
(2) 2,5-Diamino-6-(5-phospho-D-ribosylamino)pyrimidin-4(3H)-one <=> 5-Amino-6-(5'-phosphoribosylamino)uracil. 2,5-Diamino-6-(5-phospho-D-ribosylamino)pyrimidin-4(3H)-one + H2O <=> 5-Amino-6-(5'-phosphoribosylamino)uracil + Ammonia (R03459, EC 3.5.4.26). Catalysed by diaminohydroxyphosphoribosylaminopyrimidine deaminase / 5-amino-6-(5-phosphoribosylamino)uracil reductase: ACTOB_000503, ribD (ACTOB_006722).
(3) 5-Amino-6-(5'-phosphoribosylamino)uracil <=> 5-Amino-6-(5'-phospho-D-ribitylamino)uracil. 5-Amino-6-(5'-phospho-D-ribitylamino)uracil + NADP+ <=> 5-Amino-6-(5'-phosphoribosylamino)uracil + NADPH + H+ (R03458, EC 1.1.1.193). Catalysed by diaminohydroxyphosphoribosylaminopyrimidine deaminase / 5-amino-6-(5-phosphoribosylamino)uracil reductase: ACTOB_000503, ribD.
(4) 5-Amino-6-(5'-phospho-D-ribitylamino)uracil <=> 5-Amino-6-(1-D-ribitylamino)uracil. Reaction R07280.
(5) New starting compound: D-Ribulose 5-phosphate <=> L-3,4-Dihydroxybutan-2-one 4-phosphate. D-Ribulose 5-phosphate <=> L-3,4-Dihydroxybutan-2-one 4-phosphate + Formate (R07281, EC 4.1.99.12). Catalysed by 3,4-dihydroxy 2-butanone 4-phosphate synthase / GTP cyclohydrolase II: ACTOB_006720.
(6) 5-Amino-6-(1-D-ribitylamino)uracil + L-3,4-Dihydroxybutan-2-one 4-phosphate <=> 6,7-Dimethyl-8-(D-ribityl)lumazine. 5-Amino-6-(1-D-ribitylamino)uracil + L-3,4-Dihydroxybutan-2-one 4-phosphate <=> 6,7-Dimethyl-8-(D-ribityl)lumazine + 2 H2O + Orthophosphate (R04457, EC 2.5.1.78). Catalysed by 6,7-dimethyl-8-ribityllumazine synthase: ribH (ACTOB_006719).
(7) 6,7-Dimethyl-8-(D-ribityl)lumazine <=> Riboflavin. 2 6,7-Dimethyl-8-(D-ribityl)lumazine <=> Riboflavin + 5-Amino-6-(1-D-ribitylamino)uracil (R00066, EC 2.5.1.9). Catalysed by riboflavin synthase: ACTOB_006721.
(8) Riboflavin <=> FMN. ATP + Riboflavin <=> ADP + FMN (R00549, EC 2.7.1.26). Catalysed by riboflavin kinase / FMN adenylyltransferase: ACTOB_007491.
(9) FMN <=> FAD. ATP + FMN <=> Diphosphate + FAD (R00161, EC 2.7.7.2). Catalysed by riboflavin kinase / FMN adenylyltransferase: ACTOB_007491.

[Methionine biosynthesis, aspartate => homoserine => methionine (module M00017, partly present)]
(1) L-Aspartate <=> 4-Phospho-L-aspartate. Reaction R00480 (ACTOB_008462), as in step 1 of module M00016.
(2) 4-Phospho-L-aspartate <=> L-Aspartate 4-semialdehyde. Reaction R02291 (ACTOB_001521, ACTOB_008461), as in step 2 of module M00016.
(3) L-Aspartate 4-semialdehyde <=> L-Homoserine. Reaction R01773 (ACTOB_007759), as in step 3 of module M00018. Alternatively: Reaction R01775 (ACTOB_007759), as in step 3 of module M00018.
(4) L-Homoserine <=> O-Succinyl-L-homoserine. Reaction R01777.
(5) O-Succinyl-L-homoserine <=> L-Cystathionine. O-Succinyl-L-homoserine + L-Cysteine <=> L-Cystathionine + Succinate (R03260, EC 2.5.1.48). Catalysed by cystathionine gamma-synthase: ACTOB_000802.
(6) From the product of step 3: L-Homoserine <=> O-Phospho-L-homoserine. Reaction R01771 (thrB), as in step 4 of module M00018.
(7) O-Phospho-L-homoserine <=> L-Cystathionine. Reaction R13363.
(8) L-Cystathionine <=> L-Homocysteine. L-Cystathionine + H2O <=> L-Homocysteine + Ammonia + Pyruvate (R01286, EC 4.4.1.13). Catalysed by cysteine-S-conjugate beta-lyase: ACTOB_003464.
(9) L-Homocysteine <=> L-Methionine. 5-Methyltetrahydrofolate + L-Homocysteine <=> Tetrahydrofolate + L-Methionine (R00946, EC 2.1.1.13). Catalysed by 5-methyltetrahydrofolate--homocysteine methyltransferase: metH (ACTOB_001901).

[Heme biosynthesis, bacteria, glutamyl-tRNA => coproporphyrin III => heme (module M00926, partly present)]
(1) L-Glutamyl-tRNA(Glu) <=> (S)-4-Amino-5-oxopentanoate. Reaction R04109 (ACTOB_008199), as in step 1 of module M00846.
(2) (S)-4-Amino-5-oxopentanoate <=> 5-Aminolevulinate. Reaction R02272 (hemL, ACTOB_002169, ACTOB_002317), as in step 2 of module M00846.
(3) 5-Aminolevulinate <=> Porphobilinogen. Reaction R00036 (hemB), as in step 3 of module M00846.
(4) Porphobilinogen <=> Hydroxymethylbilane. Reaction R00084 (hemC), as in step 4 of module M00846.
(5) Hydroxymethylbilane <=> Uroporphyrinogen III. Reaction R03165 (ACTOB_000669, ACTOB_002554, ACTOB_008197), as in step 5 of module M00846.
(6) Uroporphyrinogen III <=> Coproporphyrinogen III. Reaction R03197.
(7) Coproporphyrinogen III <=> Coproporphyrin III. Coproporphyrinogen III + 3 Oxygen <=> Coproporphyrin III + 3 Hydrogen peroxide (R04178, EC 1.3.3.15). Catalysed by protoporphyrinogen/coproporphyrinogen III oxidase: hemG.
(8) Coproporphyrin III <=> Fe-coproporphyrin III. Fe-coproporphyrin III + 2 H+ <=> Coproporphyrin III + Fe2+ (R11329, EC 4.99.1.9). Catalysed by protoporphyrin/coproporphyrin ferrochelatase: ACTOB_001875.
(9) Fe-coproporphyrin III <=> Heme. Fe-coproporphyrin III + 2 Hydrogen peroxide <=> Heme + 2 CO2 + 4 H2O (R11522, EC 1.3.98.5). Catalysed by hydrogen peroxide-dependent heme synthase: ACTOB_007371.

[Leucine degradation, leucine => acetoacetate + acetyl-CoA (module M00036, partly present)]
(1) L-Leucine <=> 4-Methyl-2-oxopentanoate. L-Leucine + 2-Oxoglutarate <=> 4-Methyl-2-oxopentanoate + L-Glutamate (R01090, EC 2.6.1.42). Catalysed by branched-chain amino acid aminotransferase: ACTOB_007646.
(2) 4-Methyl-2-oxopentanoate + Enzyme N6-(lipoyl)lysine => [Dihydrolipoyllysine-residue (2-methylpropanoyl)transferase] S-(3-methylbutanoyl)dihydrolipoyllysine. 4-Methyl-2-oxopentanoate + Thiamin diphosphate <=> 3-Methyl-1-hydroxybutyl-ThPP + CO2 (R07601, EC 1.2.4.4). Catalysed by 2-oxoisovalerate dehydrogenase E1 component subunit alpha: pdhA (ACTOB_000081), ACTOB_004449; 2-oxoisovalerate dehydrogenase E1 component subunit beta: ACTOB_000080, ACTOB_004450; 2-oxoisovalerate dehydrogenase E1 component: ACTOB_001494. Then: 3-Methyl-1-hydroxybutyl-ThPP + Enzyme N6-(lipoyl)lysine <=> [Dihydrolipoyllysine-residue (2-methylpropanoyl)transferase] S-(3-methylbutanoyl)dihydrolipoyllysine + Thiamin diphosphate (R07602, EC 1.2.4.4). Catalysed by 2-oxoisovalerate dehydrogenase E1 component subunit alpha: pdhA, ACTOB_004449; 2-oxoisovalerate dehydrogenase E1 component subunit beta: ACTOB_000080, ACTOB_004450; 2-oxoisovalerate dehydrogenase E1 component: ACTOB_001494.
(3) [Dihydrolipoyllysine-residue (2-methylpropanoyl)transferase] S-(3-methylbutanoyl)dihydrolipoyllysine <=> 3-Methylbutanoyl-CoA + Enzyme N6-(dihydrolipoyl)lysine. 3-Methylbutanoyl-CoA + Enzyme N6-(dihydrolipoyl)lysine <=> CoA + [Dihydrolipoyllysine-residue (2-methylpropanoyl)transferase] S-(3-methylbutanoyl)dihydrolipoyllysine (R04097, EC 2.3.1.168). Catalysed by 2-oxoisovalerate dehydrogenase E2 component (dihydrolipoyl transacylase): ACTOB_000079, ACTOB_004451.
